One subsystem of Path2Models BMID000000140586, a genome-scale metabolic model of Haemophilus ducreyi (strain 35000HP / ATCC 700724): 10 reactions and 9 genes.
The model assigns no subsystems; reactions are grouped by the KEGG pathway of their KEGG reaction, so a group may be only a fragment of its pathway. Arrows are two-way because the pipeline did not curate directions.

1. ATP:dephospho-CoA 3'-phosphotransferase, EC 2.7.1.24
   H(+) + CoA + ADP <-> ATP + 3'-dephospho-CoA(2-)  (intracellular)
   Genes: HD1127 or MetaCyc_GH5F_1033_MONOMER

2. ATP:pantetheine-4'-phosphate adenylyltransferase, EC 2.7.7.3
   H(+) + ATP + D-pantetheine 4'-phosphate <-> diphosphate(3-) + 3'-dephospho-CoA(2-)  (intracellular)
   Genes: HD0453 or MetaCyc_GH5F_426_MONOMER

3. Dephospho-CoA nucleotidohydrolase, EC 3.6.1.9
   H2O + 3'-dephospho-CoA(2-) <-> 2 H(+) + AMP + D-pantetheine 4'-phosphate  (intracellular)
   Genes: HD0453

4. ATP:pantothenate 4'-phosphotransferase, EC 2.7.1.33, 2.7.1.34
   H(+) + D-pantetheine 4'-phosphate + ADP <-> pantetheine + ATP  (intracellular)
   Genes: HD0056

5. N-[(R)-4'-Phosphopantothenoyl]-L-cysteine carboxy-lyase, EC 4.1.1.36
   H(+) + N-[(R)-4-phosphonatopantothenoyl]-L-cysteinate <-> CO(2) + D-pantetheine 4'-phosphate  (intracellular)
   Genes: HD0733 or MetaCyc_GH5F_669_MONOMER

6. (R)-4'-Phosphopantothenate:L-cysteine ligase, EC 6.3.2.5
   H(+) + diphosphate(3-) + AMP + N-[(R)-4-phosphonatopantothenoyl]-L-cysteinate <-> ATP + (R)-4'-phosphopantothenate + L-cysteine zwitterion  (intracellular)
   Genes: HD0733

7. (R)-4'-Phosphopantothenate:L-cysteine ligase, EC 6.3.2.5
   (R)-4'-phosphopantothenate + L-cysteine zwitterion + CTP(3-) <-> H(+) + diphosphate(3-) + CMP + N-[(R)-4-phosphonatopantothenoyl]-L-cysteinate  (intracellular)
   Genes: HD0733

8. ATP:pantothenate 4'-phosphotransferase, EC 2.7.1.33
   H(+) + N-[(R)-4-phosphonatopantothenoyl]-L-cysteinate + ADP <-> ATP + N-[(R)-pantothenoyl]-L-cysteinate  (intracellular)
   Genes: HD0056

9. ATP:pantothenate 4'-phosphotransferase, EC 2.7.1.33
   H(+) + (R)-4'-phosphopantothenate + ADP <-> ATP + (R)-pantothenate  (intracellular)
   Genes: HD0056 or MetaCyc_GH5F_61_MONOMER

10. CoA:apo-[acyl-carrier-protein] pantetheinephosphotransferase, EC 2.7.8.-, 2.7.8.7
   CoA + apo-[acyl-carrier protein] <-> adenosine 3',5'-bisphosphate + holo-[acyl-carrier protein]  (intracellular)
   Genes: HD0748

Subsystem: Pantothenate and CoA biosynthesis